One subsystem of AGORA2 Enterococcus casseliflavus EC30, a genome-scale metabolic model of Enterococcus casseliflavus EC30, version 2.01: 9 reactions and 8 genes.

- chorismate + L-glutamine → anthranilate + L-glutamate + H+ + Pyruvate in the cytosol. anthranilate synthase (EC 4.1.3.27), encoded by EGAG_RS02980 and EGAG_RS02985. MetaNetX MNXR32743.
- anthranilate + 5-Phospho-alpha-D-ribose 1-diphosphate → Diphosphate + N-(5-Phospho-D-ribosyl)anthranilate in the cytosol. anthranilate phosphoribosyltransferase (EC 2.4.2.18), encoded by EGAG_RS02990. MetaNetX MNXR68365.
- N-(5-Phospho-D-ribosyl)anthranilate ⇌ 1-(2-Carboxyphenylamino)-1-deoxy-D-ribulose 5-phosphate in the cytosol. phosphoribosylanthranilate isomerase (EC 5.3.1.24), encoded by EGAG_RS03000. MetaNetX MNXR4422.
- 1-(2-Carboxyphenylamino)-1-deoxy-D-ribulose 5-phosphate + H+ → C-(3-Indolyl)-glycerol 3-phosphate + CO2 + H2O in the cytosol. indole-3-glycerol-phosphate synthase (EC 4.1.1.48), encoded by EGAG_RS02995. MetaNetX MNXR3091.
- C-(3-Indolyl)-glycerol 3-phosphate + L-serine → Glyceraldehyde 3-phosphate + H2O + L-tryptophan in the cytosol. tryptophan synthase (indoleglycerol phosphate) (EC 4.2.1.20), encoded by EGAG_RS03010 and EGAG_RS03005. MetaNetX MNXR7565.
- C-(3-Indolyl)-glycerol 3-phosphate ⇌ Glyceraldehyde 3-phosphate + Indole in the cytosol. (1S,2R)-1-C-(indol-3-yl)glycerol 3-phosphate (EC 4.2.1.20), encoded by EGAG_RS03005 and EGAG_RS03010. MetaNetX MNXR9546.
- Indole + L-serine → H2O + L-tryptophan in the cytosol. tryptophan synthase (indole) (EC 4.2.1.122, 4.2.1.20), encoded by EGAG_RS03005 and EGAG_RS03010.
- H2O + L-tryptophan → Indole + Ammonium + Pyruvate in the cytosol. Tryptophanase (L-tryptophan) irreversible, encoded by EGAG_RS04445.
- chorismate + Ammonium → anthranilate + H2O + H+ + Pyruvate in the cytosol. anthranilate synthase 2 (EC 4.1.3.27), encoded by EGAG_RS02985 and EGAG_RS02980. MetaNetX MNXR81688.

Genes: EGAG_RS02990, EGAG_RS02980, EGAG_RS02985, EGAG_RS02995, EGAG_RS03000, EGAG_RS04445, EGAG_RS03010, EGAG_RS03005

Subsystem: Tryptophan metabolism